One subsystem of Astrocyte with PAP GSMM (SchroederLabWSU/ecMMU1868-TPS), a genome-scale metabolic model of Mus musculus: 409 reactions and 121 genes (part 2 of 3).

137. Spontaneous reaction
   Thiosulfate + H2O + 0.915963 prot_standard → Hydrosulfide + 2 H+ + Sulfate  (cytoplasm)

138. Methylsterol Monooxygenase
   14-Demethyllanosterol [endoplasmic_reticulum] + H+ [endoplasmic_reticulum] + NADPH [endoplasmic_reticulum] + 2 Oxygen [endoplasmic_reticulum] + 0.915963 prot_standard [cytoplasm] → 4Alpha-Methylzymosterol-4-Carboxylate [endoplasmic_reticulum] + 2 H2O [endoplasmic_reticulum] + NADP+ [endoplasmic_reticulum]

139. Amylo-1,6-glucosidase, 4-alpha-glucanotransferase EC:3.2.1.33
   D-Glucose + Glycogen, Structure 3 (Glycogenin-7[1,4-Glc]) + 2.51864 prot_E0CX86 → Glycogenin-G7G1 + H2O  (cytoplasm)
   Genes: Agl

140. Amylo-1,6-glucosidase, 4-alpha-glucanotransferase EC:2.4.1.25
   Glycogenin-G7G1 + 0.407876 prot_E0CX86 → Phosphorylase-Limit Dextrin (Glycogenin-1,6{4[1,4-Glc], 4[1,4-Glc]})  (cytoplasm)
   Genes: Agl

141. Acyl-CoA Oxidase
   Butanoyl Coenzyme A [mitochondrion] + 0.157809 prot_A0A0J9YVH1 [cytoplasm] + Ubiquinone-10 [mitochondrion] → Crotonoyl Coenzyme A [mitochondrion] + Ubiquinol-10 [mitochondrion]
   Genes: Acox3

142. Acyl-CoA Oxidase
   Butanoyl Coenzyme A [mitochondrion] + 5.60607 prot_A2A848 [cytoplasm] + Ubiquinone-10 [mitochondrion] → Crotonoyl Coenzyme A [mitochondrion] + Ubiquinol-10 [mitochondrion]
   Genes: Acox1

143. Alcohol dehydrogenase (methanol), EC 1.1.1.244
   Methanol + NAD+ + 0.149607 prot_E0CXV3 → Formaldehyde + H+ + NADH  (cytoplasm)
   Genes: Adh1

144. Alcohol dehydrogenase (methanol) (reversible), EC 1.1.1.244
   Formaldehyde + H+ + NADH + 1.05683 prot_E0CXV3 → Methanol + NAD+  (cytoplasm)
   Genes: Adh1

145. Alcohol dehydrogenase (methanol), EC 1.1.1.244
   Methanol + NAD+ + 51.0983 prot_Q3UMM7 → Formaldehyde + H+ + NADH  (cytoplasm)
   Genes: Adh7

146. Alcohol dehydrogenase (methanol) (reversible), EC 1.1.1.244
   Formaldehyde + H+ + NADH + 8.66276 prot_Q3UMM7 → Methanol + NAD+  (cytoplasm)
   Genes: Adh7

147. Alcohol dehydrogenase (methanol), EC 1.1.1.244
   Methanol + NAD+ + 2.01884 prot_A0A1D5RMB0 → Formaldehyde + H+ + NADH  (cytoplasm)
   Genes: Adh6b

148. Alcohol dehydrogenase (methanol) (reversible), EC 1.1.1.244
   Formaldehyde + H+ + NADH + 4.78526 prot_A0A1D5RMB0 → Methanol + NAD+  (cytoplasm)
   Genes: Adh6b

149. Alcohol dehydrogenase (methanol), EC 1.1.1.244
   Methanol + NAD+ + 5.4916 prot_A0A0G2JDX2 → Formaldehyde + H+ + NADH  (cytoplasm)
   Genes: Adh5

150. Alcohol dehydrogenase (methanol) (reversible), EC 1.1.1.244
   Formaldehyde + H+ + NADH + 1.25021 prot_A0A0G2JDX2 → Methanol + NAD+  (cytoplasm)
   Genes: Adh5

151. Alcohol dehydrogenase (methanol), EC 1.1.1.244
   Methanol + NAD+ + 0.216731 prot_Q496S1 → Formaldehyde + H+ + NADH  (cytoplasm)
   Genes: Adh4

152. Alcohol dehydrogenase (methanol) (reversible), EC 1.1.1.244
   Formaldehyde + H+ + NADH + 1.24429 prot_Q496S1 → Methanol + NAD+  (cytoplasm)
   Genes: Adh4

153. Alcohol dehydrogenase (methanol), EC 1.1.1.244
   Methanol + NAD+ + 29.922 prot_A0A087WS19 → Formaldehyde + H+ + NADH  (cytoplasm)
   Genes: Adhfe1

154. Alcohol dehydrogenase (methanol) (reversible), EC 1.1.1.244
   Formaldehyde + H+ + NADH + 29.922 prot_A0A087WS19 → Methanol + NAD+  (cytoplasm)
   Genes: Adhfe1

155. Alcohol dehydrogenase (methanol), EC 1.1.1.244
   Methanol + NAD+ + 30.2633 prot_A0A494BB38 → Formaldehyde + H+ + NADH  (cytoplasm)
   Genes: Ptgr3

156. Alcohol dehydrogenase (methanol) (reversible), EC 1.1.1.244
   Formaldehyde + H+ + NADH + 30.2633 prot_A0A494BB38 → Methanol + NAD+  (cytoplasm)
   Genes: Ptgr3

157. Peroxidase (multiple substrates), EC 1.11.1.21, 1.11.1.6, 1.11.1.7
   Hydrogen Peroxide + Methanol + 47.2507 prot_Q3V1J3 → Formaldehyde + 2 H2O  (cytoplasm)
   Genes: Epx

158. Fldact
   Formaldehyde + 0.915963 prot_standard + 5,6,7,8-Tetrahydrofolate → H2O + 5,10-Methylenetetrahydrofolate  (cytoplasm)

159. S-(hydroxymethyl)glutathione synthase Methane metabolism EC:4.4.1.22
   Formaldehyde + Reduced Glutathione + 0.915963 prot_standard → Hydroxymethylglutathione  (cytoplasm)

160. S-(hydroxymethyl)glutathione synthase Methane metabolism EC:4.4.1.22 (reversible)
   Hydroxymethylglutathione + 0.915963 prot_standard → Formaldehyde + Reduced Glutathione  (cytoplasm)

161. S-(hydroxymethyl)glutathione dehydrogenase Methane metabolism EC:1.1.1.284
   Hydroxymethylglutathione + NAD+ + 0.328447 prot_A0A0G2JDX2 → S-Formylglutathionate + H+ + NADH  (cytoplasm)
   Genes: Adh5

162. S-(hydroxymethyl)glutathione dehydrogenase Methane metabolism EC:1.1.1.284 (reversible)
   S-Formylglutathionate + H+ + NADH + 0.201204 prot_A0A0G2JDX2 → Hydroxymethylglutathione + NAD+  (cytoplasm)
   Genes: Adh5

163. Peroxidase (multiple substrates), EC 1.11.1.21, 1.11.1.6, 1.11.1.7
   Hydrogen Peroxide + Methanol + 15.2439 prot_A0A0A6YXQ7 → Formaldehyde + 2 H2O  (cytoplasm)
   Genes: Prdx6

164. Band membrane protein-methyltransferase
   S-Adenosyl-L-Methionine + Band Membrane Protein (Universal, Erythrocyte --> 2.1,3,4.1) + 0.915963 prot_standard → S-Adenosyl-L-Homocysteine + Band Membrane Protein (Methylated, Universal, Erythrocyte -> 2.1,3,4.1) + H+  (cytoplasm)

165. Band membrane protein-methyltransferase (reversible)
   S-Adenosyl-L-Homocysteine + Band Membrane Protein (Methylated, Universal, Erythrocyte -> 2.1,3,4.1) + H+ + 0.915963 prot_standard → S-Adenosyl-L-Methionine + Band Membrane Protein (Universal, Erythrocyte --> 2.1,3,4.1)  (cytoplasm)

166. Catechol O-Methyltransferase
   S-Adenosyl-L-Methionine + N-Benzoylglycinate + 0.915963 prot_standard → O-Methylhippurate + S-Adenosyl-L-Homocysteine + H+  (cytoplasm)

167. Cyanide sulfurtransferase, mitochondrial, EC 2.8.1.1
   Hydrogen Cyanide [mitochondrion] + 6.24655 prot_Q545S0 [cytoplasm] + Thiosulfate [mitochondrion] → H+ [mitochondrion] + Sulfite [mitochondrion] + Thiocyanate [mitochondrion]
   Genes: Tst

168. Cyanide sulfurtransferase, mitochondrial (reversible), EC 2.8.1.1
   H+ [mitochondrion] + 3.7996 prot_Q545S0 [cytoplasm] + Sulfite [mitochondrion] + Thiocyanate [mitochondrion] → Hydrogen Cyanide [mitochondrion] + Thiosulfate [mitochondrion]
   Genes: Tst

169. D-Glyceraldehyde dehydrogenase, EC 1.2.1.3
   D-Glyceraldehyde + H2O + NAD+ + 3.85825 prot_B1ATI0 → D-Glycerate + 2 H+ + NADH  (cytoplasm)
   Genes: Aldh3a2

170. D-Glyceraldehyde dehydrogenase (reversible), EC 1.2.1.3
   D-Glycerate + 2 H+ + NADH + 9.03326 prot_B1ATI0 → D-Glyceraldehyde + H2O + NAD+  (cytoplasm)
   Genes: Aldh3a2

171. D-Glyceraldehyde dehydrogenase, EC 1.2.1.3
   D-Glyceraldehyde + H2O + NAD+ + 0.192043 prot_A0A0G2JF60 → D-Glycerate + 2 H+ + NADH  (cytoplasm)
   Genes: Aldh2

172. D-Glyceraldehyde dehydrogenase (reversible), EC 1.2.1.3
   D-Glycerate + 2 H+ + NADH + 0.161618 prot_A0A0G2JF60 → D-Glyceraldehyde + H2O + NAD+  (cytoplasm)
   Genes: Aldh2

173. D-Glyceraldehyde dehydrogenase, EC 1.2.1.3
   D-Glyceraldehyde + H2O + NAD+ + 0.236844 prot_Q9CZS1 → D-Glycerate + 2 H+ + NADH  (cytoplasm)
   Genes: Aldh1b1

174. D-Glyceraldehyde dehydrogenase (reversible), EC 1.2.1.3
   D-Glycerate + 2 H+ + NADH + 0.236844 prot_Q9CZS1 → D-Glyceraldehyde + H2O + NAD+  (cytoplasm)
   Genes: Aldh1b1

175. D-Glyceraldehyde dehydrogenase, EC 1.2.1.3
   D-Glyceraldehyde + H2O + NAD+ + 0.2203 prot_A7VL18 → D-Glycerate + 2 H+ + NADH  (cytoplasm)
   Genes: Aldh9a1

176. D-Glyceraldehyde dehydrogenase (reversible), EC 1.2.1.3
   D-Glycerate + 2 H+ + NADH + 0.2203 prot_A7VL18 → D-Glyceraldehyde + H2O + NAD+  (cytoplasm)
   Genes: Aldh9a1

177. D-Glyceraldehyde dehydrogenase, EC 1.2.1.3
   D-Glyceraldehyde + H2O + NAD+ + 0.0135648 prot_E9Q1G1 → D-Glycerate + 2 H+ + NADH  (cytoplasm)
   Genes: Aldh7a1

178. D-Glyceraldehyde dehydrogenase (reversible), EC 1.2.1.3
   D-Glycerate + 2 H+ + NADH + 0.0135648 prot_E9Q1G1 → D-Glyceraldehyde + H2O + NAD+  (cytoplasm)
   Genes: Aldh7a1

179. Glycerate kinase, EC 2.7.1.31
   ATP + D-Glycerate + 0.0439167 prot_A0A0R4J1H2 → 3-Phospho-D-Glycerate + ADP + H+  (cytoplasm)
   Genes: Glyctk

180. Gulonate dehydrogenase, EC 1.1.1.19, 1.1.1.2
   D-Glucuronate + H+ + NADPH + 0.876796 prot_Q3UJW9 → L-Gulonate + NADP+  (cytoplasm)
   Genes: Akr1a1

181. Gulonate dehydrogenase (reversible), EC 1.1.1.19, 1.1.1.2
   L-Gulonate + NADP+ + 0.379509 prot_Q3UJW9 → D-Glucuronate + H+ + NADPH  (cytoplasm)
   Genes: Akr1a1

182. Beta-Glucuronidase (reversible)
   Gama-Carboxyethyl-Hydroxychroman + D-Glucuronate + H+ + 2.48738 prot_Q3UYK1 → Gama-Cehc-Glucuronide + H2O  (cytoplasm)
   Genes: Kl

183. Beta-Glucuronidase
   Gama-Cehc-Glucuronide + H2O + 1.39689 prot_Q3UYK1 → Gama-Carboxyethyl-Hydroxychroman + D-Glucuronate + H+  (cytoplasm)
   Genes: Kl

184. Glucuronosyltransferase
   Gama-Carboxyethyl-Hydroxychroman + 0.0116487 prot_Q63886 + Uridine-5'-Diphosphate-Glucuronate → Gama-Cehc-Glucuronide + Uridine Diphosphate  (cytoplasm)
   Genes: Ugt1a1

185. UTP:Sedoheptulose 7-phosphate 1-phosphotransferase EC:2.7.1.11 (reversible)
   Sedoheptulose 1,7-Bisphosphate + H+ + 0.126459 prot_P12382 + Uridine Diphosphate → Sedoheptulose 7-Phosphate + Uridine-5'-TrIphosphate  (cytoplasm)
   Genes: Pfkl

186. ATP:Sedoheptulose 7-phosphate 1-phosphotransferase EC:2.7.1.11
   ATP + 0.126459 prot_P12382 + Sedoheptulose 7-Phosphate → Sedoheptulose 1,7-Bisphosphate + ADP + H+  (cytoplasm)
   Genes: Pfkl

187. Sedoheptulose 1,7-bisphosphate D-glyceraldehyde-3-phosphate-lyase Carbon fixation EC:4.1.2.13
   Sedoheptulose 1,7-Bisphosphate + 3647.69 prot_P05063 → Dihydroxyacetone Phosphate + D-Erythrose 4-Phosphate  (cytoplasm)
   Genes: Aldoc

188. Sedoheptulose 1,7-bisphosphate D-glyceraldehyde-3-phosphate-lyase Carbon fixation EC:4.1.2.13 (reversible)
   Dihydroxyacetone Phosphate + D-Erythrose 4-Phosphate + 5471.53 prot_P05063 → Sedoheptulose 1,7-Bisphosphate  (cytoplasm)
   Genes: Aldoc

189. Sedoheptulose 1,7-bisphosphate D-glyceraldehyde-3-phosphate-lyase Carbon fixation EC:4.1.2.13
   Sedoheptulose 1,7-Bisphosphate + 3659.35 prot_Q3TJ66 → Dihydroxyacetone Phosphate + D-Erythrose 4-Phosphate  (cytoplasm)
   Genes: Aldob

190. Sedoheptulose 1,7-bisphosphate D-glyceraldehyde-3-phosphate-lyase Carbon fixation EC:4.1.2.13 (reversible)
   Dihydroxyacetone Phosphate + D-Erythrose 4-Phosphate + 5489.03 prot_Q3TJ66 → Sedoheptulose 1,7-Bisphosphate  (cytoplasm)
   Genes: Aldob

191. Sedoheptulose 1,7-bisphosphate D-glyceraldehyde-3-phosphate-lyase Carbon fixation EC:4.1.2.13
   Sedoheptulose 1,7-Bisphosphate + 4177.78 prot_A6ZI44 → Dihydroxyacetone Phosphate + D-Erythrose 4-Phosphate  (cytoplasm)
   Genes: Aldoa

192. Sedoheptulose 1,7-bisphosphate D-glyceraldehyde-3-phosphate-lyase Carbon fixation EC:4.1.2.13 (reversible)
   Dihydroxyacetone Phosphate + D-Erythrose 4-Phosphate + 6266.67 prot_A6ZI44 → Sedoheptulose 1,7-Bisphosphate  (cytoplasm)
   Genes: Aldoa

193. ATP:Sedoheptulose 7-phosphate 1-phosphotransferase EC:2.7.1.11 (reversible)
   Sedoheptulose 1,7-Bisphosphate + ADP + H+ + 0.126459 prot_P12382 → ATP + Sedoheptulose 7-Phosphate  (cytoplasm)
   Genes: Pfkl

194. UTP:Sedoheptulose 7-phosphate 1-phosphotransferase EC:2.7.1.11
   0.126459 prot_P12382 + Sedoheptulose 7-Phosphate + Uridine-5'-TrIphosphate → Sedoheptulose 1,7-Bisphosphate + H+ + Uridine Diphosphate  (cytoplasm)
   Genes: Pfkl

195. Beta-Glucuronidase (reversible)
   3'-Carboxy-Alpha-Chromanol + D-Glucuronate + H+ + 0.233357 prot_Q3UYK1 → Alpha-Cehc-Glucuronide + H2O  (cytoplasm)
   Genes: Kl

196. Beta-Glucuronidase
   Alpha-Cehc-Glucuronide + H2O + 6.47285 prot_Q3UYK1 → 3'-Carboxy-Alpha-Chromanol + D-Glucuronate + H+  (cytoplasm)
   Genes: Kl

197. Glucuronosyltransferase
   3'-Carboxy-Alpha-Chromanol + 0.0116487 prot_Q63886 + Uridine-5'-Diphosphate-Glucuronate → Alpha-Cehc-Glucuronide + Uridine Diphosphate  (cytoplasm)
   Genes: Ugt1a1

198. GTP:5-Hydroxy-L-Lysine O-Phosphotransferase
   GTP + Erythro-5-Hydroxy-L-Lysine + 80.0397 prot_Q5U5V2 → 5-Phosphonooxy-L-Lysine + GDP  (cytoplasm)
   Genes: Hykk

199. GTP:5-Hydroxy-L-Lysine O-Phosphotransferase (reversible)
   5-Phosphonooxy-L-Lysine + GDP + 10.5732 prot_Q5U5V2 → GTP + Erythro-5-Hydroxy-L-Lysine  (cytoplasm)
   Genes: Hykk

200. 5-Phosphonooxy-L-Lysine Phospho-Lyase
   5-Phosphonooxy-L-Lysine + H2O + 131.729 prot_F8WHK6 → L-Allysine + Ammonium + Orthophosphate  (cytoplasm)
   Genes: Phykpl

201. RE0936
   Beta-Casomorphin [extracellular] + H2O [extracellular] + 0.525017 prot_C7ECU2 [cytoplasm] → Beta-Casomorphin (1-6) [extracellular] + L-Isoleucine [extracellular]
   Genes: Ace2

202. RE0936 (reversible)
   Beta-Casomorphin (1-6) [extracellular] + L-Isoleucine [extracellular] + 1.042 prot_C7ECU2 [cytoplasm] → Beta-Casomorphin [extracellular] + H2O [extracellular]
   Genes: Ace2

203. RE0937 (reversible)
   Neocasomorphin (1-5) [extracellular] + L-Isoleucine [extracellular] + 1.11233 prot_C7ECU2 [cytoplasm] → Neocasomorphin [extracellular] + H2O [extracellular]
   Genes: Ace2

204. RE0937
   Neocasomorphin [extracellular] + H2O [extracellular] + 1.39792 prot_C7ECU2 [cytoplasm] → Neocasomorphin (1-5) [extracellular] + L-Isoleucine [extracellular]
   Genes: Ace2

205. RE0938
   Apelin-13 [extracellular] + H2O [extracellular] + 1.12136 prot_C7ECU2 [cytoplasm] → Apelin (1-12) [extracellular] + L-Phenylalanine [extracellular]
   Genes: Ace2

206. RE0938 (reversible)
   Apelin (1-12) [extracellular] + L-Phenylalanine [extracellular] + 1.03807 prot_C7ECU2 [cytoplasm] → Apelin-13 [extracellular] + H2O [extracellular]
   Genes: Ace2

207. Chymase (reversible)
   Kinetensin 1-7 [extracellular] + L-Leucine [extracellular] + L-Phenylalanine [extracellular] + 1.73524 prot_A4QPC5 [cytoplasm] → Kinetensin [extracellular] + 2 H2O [extracellular]
   Genes: Cma1

208. Chymase
   Kinetensin [extracellular] + 2 H2O [extracellular] + 2.38052 prot_A4QPC5 [cytoplasm] → Kinetensin 1-7 [extracellular] + L-Leucine [extracellular] + L-Phenylalanine [extracellular]
   Genes: Cma1

209. Carboxypeptidase A (reversible)
   Kinetensin 1-8 [extracellular] + L-Leucine [extracellular] + 0.0131625 prot_Q7TPZ8 [cytoplasm] → Kinetensin [extracellular] + H2O [extracellular]
   Genes: Cpa1

210. Carboxypeptidase A
   Kinetensin [extracellular] + H2O [extracellular] + 0.0131625 prot_Q7TPZ8 [cytoplasm] → Kinetensin 1-8 [extracellular] + L-Leucine [extracellular]
   Genes: Cpa1

211. Carboxypeptidase A (reversible)
   Kinetensin 1-8 [extracellular] + L-Leucine [extracellular] + 0.134896 prot_Q504N0 [cytoplasm] → Kinetensin [extracellular] + H2O [extracellular]
   Genes: Cpa2

212. Carboxypeptidase A
   Kinetensin [extracellular] + H2O [extracellular] + 0.134896 prot_Q504N0 [cytoplasm] → Kinetensin 1-8 [extracellular] + L-Leucine [extracellular]
   Genes: Cpa2

213. Carboxypeptidase A (reversible)
   Kinetensin 1-8 [extracellular] + L-Leucine [extracellular] + 0.0494764 prot_D6RI56 [cytoplasm] → Kinetensin [extracellular] + H2O [extracellular]
   Genes: Cpa6

214. Carboxypeptidase A
   Kinetensin [extracellular] + H2O [extracellular] + 0.0448153 prot_D6RI56 [cytoplasm] → Kinetensin 1-8 [extracellular] + L-Leucine [extracellular]
   Genes: Cpa6

215. Carboxypeptidase A (reversible)
   Kinetensin 1-8 [extracellular] + L-Leucine [extracellular] + 0.0136531 prot_B2RQW9 [cytoplasm] → Kinetensin [extracellular] + H2O [extracellular]
   Genes: Cpa5

216. Carboxypeptidase A
   Kinetensin [extracellular] + H2O [extracellular] + 0.0136531 prot_B2RQW9 [cytoplasm] → Kinetensin 1-8 [extracellular] + L-Leucine [extracellular]
   Genes: Cpa5

217. Carboxypeptidase A (reversible)
   Neuromedin N (1-4) [extracellular] + L-Leucine [extracellular] + 0.0131625 prot_Q7TPZ8 [cytoplasm] → Neuromedin N [extracellular] + H2O [extracellular]
   Genes: Cpa1

218. Carboxypeptidase A
   Neuromedin N [extracellular] + H2O [extracellular] + 0.0131625 prot_Q7TPZ8 [cytoplasm] → Neuromedin N (1-4) [extracellular] + L-Leucine [extracellular]
   Genes: Cpa1

219. Carboxypeptidase A (reversible)
   Neuromedin N (1-4) [extracellular] + L-Leucine [extracellular] + 0.134896 prot_Q504N0 [cytoplasm] → Neuromedin N [extracellular] + H2O [extracellular]
   Genes: Cpa2

220. Carboxypeptidase A
   Neuromedin N [extracellular] + H2O [extracellular] + 0.134896 prot_Q504N0 [cytoplasm] → Neuromedin N (1-4) [extracellular] + L-Leucine [extracellular]
   Genes: Cpa2

221. Carboxypeptidase A (reversible)
   Neuromedin N (1-4) [extracellular] + L-Leucine [extracellular] + 0.0710667 prot_D6RI56 [cytoplasm] → Neuromedin N [extracellular] + H2O [extracellular]
   Genes: Cpa6

222. Carboxypeptidase A
   Neuromedin N [extracellular] + H2O [extracellular] + 0.0707498 prot_D6RI56 [cytoplasm] → Neuromedin N (1-4) [extracellular] + L-Leucine [extracellular]
   Genes: Cpa6

223. Carboxypeptidase A (reversible)
   Neuromedin N (1-4) [extracellular] + L-Leucine [extracellular] + 0.0136531 prot_B2RQW9 [cytoplasm] → Neuromedin N [extracellular] + H2O [extracellular]
   Genes: Cpa5

224. Carboxypeptidase A
   Neuromedin N [extracellular] + H2O [extracellular] + 0.0136531 prot_B2RQW9 [cytoplasm] → Neuromedin N (1-4) [extracellular] + L-Leucine [extracellular]
   Genes: Cpa5

225. Tryptase (reversible)
   Kinetensin 1-3 [extracellular] + Kinetensin 4-8 [extracellular] + L-Leucine [extracellular] + 3.5787 prot_A0A3Q4L2Q9 [cytoplasm] → Kinetensin [extracellular] + 2 H2O [extracellular]
   Genes: Tpsb2

226. Tryptase
   Kinetensin [extracellular] + 2 H2O [extracellular] + 4.12199 prot_A0A3Q4L2Q9 [cytoplasm] → Kinetensin 1-3 [extracellular] + Kinetensin 4-8 [extracellular] + L-Leucine [extracellular]
   Genes: Tpsb2

227. Tryptase (reversible)
   Kinetensin 1-3 [extracellular] + Kinetensin 4-8 [extracellular] + L-Leucine [extracellular] + 0.481606 prot_A1Z090 [cytoplasm] → Kinetensin [extracellular] + 2 H2O [extracellular]
   Genes: Tpsab1

228. Tryptase
   Kinetensin [extracellular] + 2 H2O [extracellular] + 0.605188 prot_A1Z090 [cytoplasm] → Kinetensin 1-3 [extracellular] + Kinetensin 4-8 [extracellular] + L-Leucine [extracellular]
   Genes: Tpsab1

229. 2',3'-Cyclic-Nucleotide 3'-Phosphodiesterase, EC 3.1.4.16
   2,3-Cyclic Uridine-5'-Monophosphate [extracellular] + H2O [extracellular] + 0.0139252 prot_P16330 [cytoplasm] → 3-Uridine-5'-Monophosphate [extracellular] + H+ [extracellular]
   Genes: Cnp

230. 2',3'-Cyclic-Nucleotide 3'-Phosphodiesterase (reversible), EC 3.1.4.16
   3-Uridine-5'-Monophosphate [extracellular] + H+ [extracellular] + 0.0139252 prot_P16330 [cytoplasm] → 2,3-Cyclic Uridine-5'-Monophosphate [extracellular] + H2O [extracellular]
   Genes: Cnp

231. 3Alpha-Hydroxysteroid 3-Dehydrogenase (Si-Specific), EC 1.1
   5Alpha-Pregnane-3,20-Dione + H+ + NADH + 0.915963 prot_standard → Allopregnanolone + NAD+  (cytoplasm)

232. 3Alpha-Hydroxysteroid 3-Dehydrogenase (Si-Specific) (reversible), EC 1.1
   Allopregnanolone + NAD+ + 0.915963 prot_standard → 5Alpha-Pregnane-3,20-Dione + H+ + NADH  (cytoplasm)

233. Steroid 21-Monooxygenase
   Allopregnanolone + H+ + NADH + Oxygen + 0.915963 prot_standard → 21-Hydroxyallopregnanolone + H2O + NAD+  (cytoplasm)

234. Peptidyl-Dipeptidase A
   N-Acetyl-Seryl-Aspartyl-Lysyl-Proline [extracellular] + H2O [extracellular] + 3.66798 prot_F6QCP8 [cytoplasm] → N-Acetyl-Seryl-Aspartate [extracellular] + Lysyl-Proline [extracellular]
   Genes: Ace

235. Peptidyl-Dipeptidase A (reversible)
   N-Acetyl-Seryl-Aspartate [extracellular] + Lysyl-Proline [extracellular] + 0.521261 prot_F6QCP8 [cytoplasm] → N-Acetyl-Seryl-Aspartyl-Lysyl-Proline [extracellular] + H2O [extracellular]
   Genes: Ace

236. Peptidyl-Dipeptidase A
   N-Acetyl-Seryl-Aspartyl-Lysyl-Proline [extracellular] + H2O [extracellular] + 1.76827 prot_C7ECU2 [cytoplasm] → N-Acetyl-Seryl-Aspartate [extracellular] + Lysyl-Proline [extracellular]
   Genes: Ace2

237. Peptidyl-Dipeptidase A (reversible)
   N-Acetyl-Seryl-Aspartate [extracellular] + Lysyl-Proline [extracellular] + 0.340504 prot_C7ECU2 [cytoplasm] → N-Acetyl-Seryl-Aspartyl-Lysyl-Proline [extracellular] + H2O [extracellular]
   Genes: Ace2

238. Peroxidase
   Hypochlorous Acid [extracellular] + Nitrite [extracellular] + 1.82945 prot_A7M7R7 [cytoplasm] → Nitryl Chloride [extracellular] + H2O [extracellular]
   Genes: Lpo

239. Peroxidase (reversible)
   Nitryl Chloride [extracellular] + H2O [extracellular] + 0.483185 prot_A7M7R7 [cytoplasm] → Hypochlorous Acid [extracellular] + Nitrite [extracellular]
   Genes: Lpo

240. NADPH:Quinone Reductase
   Dopaminochrome + H+ + NADPH + 0.915963 prot_standard → Leukoaminochrome + NADP+  (cytoplasm)

241. NADPH:Quinone Reductase (reversible)
   Leukoaminochrome + NADP+ + 0.915963 prot_standard → Dopaminochrome + H+ + NADPH  (cytoplasm)

242. Beta-Glucuronidase
   Gama-Cehc-Glucuronide [extracellular] + H2O [extracellular] + 1.39689 prot_Q3UYK1 [cytoplasm] → Gama-Carboxyethyl-Hydroxychroman [extracellular] + D-Glucuronate [extracellular] + H+ [extracellular]
   Genes: Kl

243. Beta-Glucuronidase (reversible)
   Gama-Carboxyethyl-Hydroxychroman [extracellular] + D-Glucuronate [extracellular] + H+ [extracellular] + 2.48738 prot_Q3UYK1 [cytoplasm] → Gama-Cehc-Glucuronide [extracellular] + H2O [extracellular]
   Genes: Kl

244. Beta-Glucuronidase (reversible)
   3'-Carboxy-Alpha-Chromanol [extracellular] + D-Glucuronate [extracellular] + H+ [extracellular] + 0.233357 prot_Q3UYK1 [cytoplasm] → Alpha-Cehc-Glucuronide [extracellular] + H2O [extracellular]
   Genes: Kl

245. Beta-Glucuronidase
   Alpha-Cehc-Glucuronide [extracellular] + H2O [extracellular] + 6.47285 prot_Q3UYK1 [cytoplasm] → 3'-Carboxy-Alpha-Chromanol [extracellular] + D-Glucuronate [extracellular] + H+ [extracellular]
   Genes: Kl

246. Transport of De-Fuc Form of Pa6, Lysosomal
   De-Fuc Form Of Pa6 (Wo Peptide Linkage) [cytoplasm] → De-Fuc Form Of Pa6 (Wo Peptide Linkage) [lysosome]

247. Transport of De-Fuc Form of Pa6, Lysosomal (reversible)
   De-Fuc Form Of Pa6 (Wo Peptide Linkage) [lysosome] → De-Fuc Form Of Pa6 (Wo Peptide Linkage) [cytoplasm]

248. NADH:Ferricytochrome-B5 Oxidoreductase
   2 Ferricytochrome B5 + NADH + 0.0106504 prot_F2Z456 → 2 Ferrocytochrome B5 + H+ + NAD+  (cytoplasm)
   Genes: Cyb5r3

249. Steroyl Coenzyme A, Hydrogen-Donor:Oxygen Oxidoreductase Polyunsaturated Fatty Acid Biosynthesis
   2 Ferrocytochrome B5 + 2 H+ + Oxygen + Palmitoyl Coenzyme A (N-C16:0 Coenzyme A) + 10428.4 prot_P13516 → 2 Ferricytochrome B5 + 2 H2O + Palmitoleyl Coenzyme A  (cytoplasm)
   Genes: Scd1

250. NADH:Ferricytochrome-B5 Oxidoreductase
   2 Ferricytochrome B5 + NADH + 0.0026424 prot_G3UXV8 → 2 Ferrocytochrome B5 + H+ + NAD+  (cytoplasm)
   Genes: Cyb5r1

251. Steroyl Coenzyme A, Hydrogen-Donor:Oxygen Oxidoreductase Polyunsaturated Fatty Acid Biosynthesis
   2 Ferrocytochrome B5 + 2 H+ + Oxygen + Palmitoyl Coenzyme A (N-C16:0 Coenzyme A) → 2 Ferricytochrome B5 + 2 H2O + Palmitoleyl Coenzyme A  (cytoplasm)
   Genes: Gm8091

252. NADH:Ferricytochrome-B5 Oxidoreductase
   2 Ferricytochrome B5 + NADH + 0.00956214 prot_Q3KNK3 → 2 Ferrocytochrome B5 + H+ + NAD+  (cytoplasm)
   Genes: Cyb5r2

253. Steroyl Coenzyme A, Hydrogen-Donor:Oxygen Oxidoreductase Polyunsaturated Fatty Acid Biosynthesis
   2 Ferrocytochrome B5 + 2 H+ + Oxygen + 10428.4 prot_P13516 + Stearoyl Coenzyme A (N-C18:0 Coenzyme A) → 2 Ferricytochrome B5 + 2 H2O + Octadecenoyl Coenzyme A (N-C18:1 Coenzyme A)  (cytoplasm)
   Genes: Scd1

254. Steroyl Coenzyme A, Hydrogen-Donor:Oxygen Oxidoreductase Polyunsaturated Fatty Acid Biosynthesis
   2 Ferrocytochrome B5 + 2 H+ + Oxygen + Stearoyl Coenzyme A (N-C18:0 Coenzyme A) → 2 Ferricytochrome B5 + 2 H2O + Octadecenoyl Coenzyme A (N-C18:1 Coenzyme A)  (cytoplasm)
   Genes: Gm8091

255. Oxalosuccinate:NADP+ oxidoreductase (decarboxylating) Citrate cycle (TCA cycle) EC:1.1.1.42
   Oxalosuccinate + H+ + 0.0577693 prot_A0A087WNN7 → 2-Oxoglutarate + CO2  (cytoplasm)
   Genes: Idh1

256. Oxalosuccinate:NADP+ oxidoreductase (decarboxylating) Citrate cycle (TCA cycle) EC:1.1.1.42
   Oxalosuccinate [mitochondrion] + H+ [mitochondrion] + 0.00121557 prot_A0A1L1SQF9 [cytoplasm] + 0.0135614 prot_P70404 [cytoplasm] + 0.00273765 prot_V9GXV0 [cytoplasm] → 2-Oxoglutarate [mitochondrion] + CO2 [mitochondrion]
   Genes: Idh3g and Idh3b and Idh3a

257. Oxalosuccinate:NADP+ oxidoreductase (decarboxylating) Citrate cycle (TCA cycle) EC:1.1.1.42
   Oxalosuccinate [mitochondrion] + H+ [mitochondrion] + 0.0577693 prot_A0A087WNN7 [cytoplasm] → 2-Oxoglutarate [mitochondrion] + CO2 [mitochondrion]
   Genes: Idh1

258. Oxalosuccinate:NADP+ oxidoreductase (decarboxylating) Citrate cycle (TCA cycle) EC:1.1.1.42
   Oxalosuccinate [mitochondrion] + H+ [mitochondrion] + 0.054722 prot_A0A0U1RP68 [cytoplasm] → 2-Oxoglutarate [mitochondrion] + CO2 [mitochondrion]
   Genes: Idh2

259. Oxalosuccinate:NADP+ oxidoreductase (decarboxylating) Citrate cycle (TCA cycle) EC:1.1.1.42
   Oxalosuccinate [peroxisome] + H+ [peroxisome] + 0.0577693 prot_A0A087WNN7 [cytoplasm] → 2-Oxoglutarate [peroxisome] + CO2 [peroxisome]
   Genes: Idh1

260. Oxalosuccinate:NADP+ oxidoreductase (decarboxylating) Citrate cycle (TCA cycle) EC:1.1.1.42
   Oxalosuccinate [peroxisome] + H+ [peroxisome] + 0.054722 prot_A0A0U1RP68 [cytoplasm] → 2-Oxoglutarate [peroxisome] + CO2 [peroxisome]
   Genes: Idh2

261. Succinyl Coenzyme A:Glycine C-Succinyl-Transferase (Decarboxylating)
   Glycine [mitochondrion] + 21.4251 prot_A0A0R4J0X2 [cytoplasm] + Succinyl Coenzyme A [mitochondrion] → 2-Amino-3-Oxoadipate [mitochondrion] + CoA [mitochondrion]
   Genes: Alas1

262. Succinyl Coenzyme A:Glycine C-Succinyl-Transferase (Decarboxylating) (reversible)
   2-Amino-3-Oxoadipate [mitochondrion] + CoA [mitochondrion] + 21.4251 prot_A0A0R4J0X2 [cytoplasm] → Glycine [mitochondrion] + Succinyl Coenzyme A [mitochondrion]
   Genes: Alas1

263. Succinyl Coenzyme A:Glycine C-Succinyl-Transferase (Decarboxylating)
   Glycine [mitochondrion] + 19.551 prot_A2AFM0 [cytoplasm] + Succinyl Coenzyme A [mitochondrion] → 2-Amino-3-Oxoadipate [mitochondrion] + CoA [mitochondrion]
   Genes: Alas2

264. Succinyl Coenzyme A:Glycine C-Succinyl-Transferase (Decarboxylating) (reversible)
   2-Amino-3-Oxoadipate [mitochondrion] + CoA [mitochondrion] + 19.551 prot_A2AFM0 [cytoplasm] → Glycine [mitochondrion] + Succinyl Coenzyme A [mitochondrion]
   Genes: Alas2

265. Succinyl Coenzyme A:Glycine C-Succinyl-Transferase (Decarboxylating)
   2-Amino-3-Oxoadipate [mitochondrion] + H+ [mitochondrion] + 21.4251 prot_A0A0R4J0X2 [cytoplasm] → 5-Amino-4-Oxopentanoate [mitochondrion] + CO2 [mitochondrion]
   Genes: Alas1

266. Succinyl Coenzyme A:Glycine C-Succinyl-Transferase (Decarboxylating) (reversible)
   5-Amino-4-Oxopentanoate [mitochondrion] + CO2 [mitochondrion] + 21.4251 prot_A0A0R4J0X2 [cytoplasm] → 2-Amino-3-Oxoadipate [mitochondrion] + H+ [mitochondrion]
   Genes: Alas1

267. Succinyl Coenzyme A:Glycine C-Succinyl-Transferase (Decarboxylating)
   2-Amino-3-Oxoadipate [mitochondrion] + H+ [mitochondrion] + 19.551 prot_A2AFM0 [cytoplasm] → 5-Amino-4-Oxopentanoate [mitochondrion] + CO2 [mitochondrion]
   Genes: Alas2

268. Succinyl Coenzyme A:Glycine C-Succinyl-Transferase (Decarboxylating) (reversible)
   5-Amino-4-Oxopentanoate [mitochondrion] + CO2 [mitochondrion] + 19.551 prot_A2AFM0 [cytoplasm] → 2-Amino-3-Oxoadipate [mitochondrion] + H+ [mitochondrion]
   Genes: Alas2

269. Glycerone phosphate phosphohydrolase (alkaline optimum) EC:3.1.3.1, EC 3.1.3.2
   Dihydroxyacetone Phosphate [extracellular] + H2O [extracellular] + 0.00709506 prot_B7XGA6 [cytoplasm] → Glycerone [extracellular] + Orthophosphate [extracellular]
   Genes: Alpl

270. Glycerone phosphate phosphohydrolase (alkaline optimum) EC:3.1.3.1 (reversible), EC 3.1.3.2
   Glycerone [extracellular] + Orthophosphate [extracellular] + 0.00709506 prot_B7XGA6 [cytoplasm] → Dihydroxyacetone Phosphate [extracellular] + H2O [extracellular]
   Genes: Alpl

271. Citrate hydro-lyase Citrate cycle (TCA cycle) / Glyoxylate and dicarboxylate metabolism EC:4.2.1.4
   Citrate [mitochondrion] + 0.0138086 prot_A0A2R8VHM8 [cytoplasm] → Cis-Aconitate [mitochondrion] + H2O [mitochondrion]
   Genes: Aco2

272. Citrate hydro-lyase Citrate cycle (TCA cycle) / Glyoxylate and dicarboxylate metabolism EC:4.2.1.4 (reversible)
   Cis-Aconitate [mitochondrion] + H2O [mitochondrion] + 0.000839687 prot_A0A2R8VHM8 [cytoplasm] → Citrate [mitochondrion]
   Genes: Aco2

273. Citrate hydro-lyase Citrate cycle (TCA cycle) / Glyoxylate and dicarboxylate metabolism EC:4.2.1.4
   Citrate [mitochondrion] + 5.14287 prot_P28271 [cytoplasm] → Cis-Aconitate [mitochondrion] + H2O [mitochondrion]
   Genes: Aco1

274. Citrate hydro-lyase Citrate cycle (TCA cycle) / Glyoxylate and dicarboxylate metabolism EC:4.2.1.4 (reversible)
   Cis-Aconitate [mitochondrion] + H2O [mitochondrion] + 5.24177 prot_P28271 [cytoplasm] → Citrate [mitochondrion]
   Genes: Aco1

275. Citrate oxaloacetate-lyase ((pro-3S)-CH2COO- -->acetate) Citrate cycle (TCA cycle) EC:4.1.3.6
   Citrate [mitochondrion] + 0.915963 prot_standard [cytoplasm] → Acetate [mitochondrion] + Oxaloacetate [mitochondrion]

276. Isocitrate:NADP+ oxidoreductase (decarboxylating) Citrate cycle (TCA cycle) EC:1.1.1.42
   Isocitric Acid + NADP+ + 0.23301 prot_A0A087WNN7 → Oxalosuccinate + H+ + NADPH  (cytoplasm)
   Genes: Idh1

277. Isocitrate:NADP+ oxidoreductase (decarboxylating) Citrate cycle (TCA cycle) EC:1.1.1.42 (reversible)
   Oxalosuccinate + H+ + NADPH + 0.0577693 prot_A0A087WNN7 → Isocitric Acid + NADP+  (cytoplasm)
   Genes: Idh1

278. Isocitrate:NADP+ oxidoreductase (decarboxylating) Citrate cycle (TCA cycle) EC:1.1.1.42
   Isocitric Acid + NADP+ + 0.054722 prot_A0A0U1RP68 → Oxalosuccinate + H+ + NADPH  (cytoplasm)
   Genes: Idh2

279. Isocitrate:NADP+ oxidoreductase (decarboxylating) Citrate cycle (TCA cycle) EC:1.1.1.42 (reversible)
   Oxalosuccinate + H+ + NADPH + 0.054722 prot_A0A0U1RP68 → Isocitric Acid + NADP+  (cytoplasm)
   Genes: Idh2

280. Isocitrate:NADP+ oxidoreductase (decarboxylating) Citrate cycle (TCA cycle) EC:1.1.1.42
   Isocitric Acid [mitochondrion] + NADP+ [mitochondrion] + 0.23301 prot_A0A087WNN7 [cytoplasm] → Oxalosuccinate [mitochondrion] + H+ [mitochondrion] + NADPH [mitochondrion]
   Genes: Idh1

281. EC:1.1.1.42 (reversible)
   Oxalosuccinate [mitochondrion] + H+ [mitochondrion] + NADH [mitochondrion] + 0.00121557 prot_A0A1L1SQF9 [cytoplasm] + 0.0135614 prot_P70404 [cytoplasm] + 0.00273765 prot_V9GXV0 [cytoplasm] → Isocitric Acid [mitochondrion] + NAD+ [mitochondrion]
   Genes: Idh3g and Idh3b and Idh3a

282. Isocitrate:NADP+ oxidoreductase (decarboxylating) Citrate cycle (TCA cycle) EC:1.1.1.42
   Isocitric Acid [mitochondrion] + NADP+ [mitochondrion] + 0.054722 prot_A0A0U1RP68 [cytoplasm] → Oxalosuccinate [mitochondrion] + H+ [mitochondrion] + NADPH [mitochondrion]
   Genes: Idh2

283. EC:1.1.1.42 (reversible)
   Oxalosuccinate [mitochondrion] + H+ [mitochondrion] + NADH [mitochondrion] + 0.0577693 prot_A0A087WNN7 [cytoplasm] → Isocitric Acid [mitochondrion] + NAD+ [mitochondrion]
   Genes: Idh1

284. EC:1.1.1.42
   Isocitric Acid [mitochondrion] + NAD+ [mitochondrion] + 0.00448403 prot_A0A1L1SQF9 [cytoplasm] + 0.0500259 prot_P70404 [cytoplasm] + 0.0100987 prot_V9GXV0 [cytoplasm] → Oxalosuccinate [mitochondrion] + H+ [mitochondrion] + NADH [mitochondrion]
   Genes: Idh3g and Idh3b and Idh3a

285. EC:1.1.1.42 (reversible)
   Oxalosuccinate [mitochondrion] + H+ [mitochondrion] + NADH [mitochondrion] + 0.054722 prot_A0A0U1RP68 [cytoplasm] → Isocitric Acid [mitochondrion] + NAD+ [mitochondrion]
   Genes: Idh2

286. EC:1.1.1.42
   Isocitric Acid [mitochondrion] + NAD+ [mitochondrion] + 0.23301 prot_A0A087WNN7 [cytoplasm] → Oxalosuccinate [mitochondrion] + H+ [mitochondrion] + NADH [mitochondrion]
   Genes: Idh1

287. EC:1.1.1.42
   Isocitric Acid [mitochondrion] + NAD+ [mitochondrion] + 0.054722 prot_A0A0U1RP68 [cytoplasm] → Oxalosuccinate [mitochondrion] + H+ [mitochondrion] + NADH [mitochondrion]
   Genes: Idh2

288. Isocitrate hydro-lyase Citrate cycle (TCA cycle) / Glyoxylate and dicarboxylate metabolism EC:4.2.1.3
   Isocitric Acid [mitochondrion] + 0.0457541 prot_A0A2R8VHM8 [cytoplasm] → Cis-Aconitate [mitochondrion] + H2O [mitochondrion]
   Genes: Aco2

289. Isocitrate hydro-lyase Citrate cycle (TCA cycle) / Glyoxylate and dicarboxylate metabolism EC:4.2.1.3
   Isocitric Acid [mitochondrion] + 5.14287 prot_P28271 [cytoplasm] → Cis-Aconitate [mitochondrion] + H2O [mitochondrion]
   Genes: Aco1

290. Isocitrate:NADP+ oxidoreductase (decarboxylating) Citrate cycle (TCA cycle) EC:1.1.1.42
   Isocitric Acid [peroxisome] + NADP+ [peroxisome] + 0.23301 prot_A0A087WNN7 [cytoplasm] → Oxalosuccinate [peroxisome] + H+ [peroxisome] + NADPH [peroxisome]
   Genes: Idh1

Subsystem: Miscellaneous